Pathway: Pathogenic Escherichia coli infection - Leclercia sp. LSNIH3
KEGG pathway leh05130
Organism: Leclercia sp. LSNIH3 (Prokaryotes > Bacteria > Enterobacteria > Leclercia)
Genes are placed on KEGG's reference pathway by orthology. The organism may not use every step.
Class: Human Diseases > Infectious disease: bacterial

Enteropathogenic E. coli (EPEC) and enterohemorrhagic E. coli (EHEC) are closely related pathogenic strains of Escherichia coli. The hallmark of EPEC/EHEC infections is induction of attaching and effacing (A/E) lesions that damage intestinal epithelial cells. The capacity to form A/E lesions is encoded mainly by the locus of enterocyte effacement (LEE) pathogenicity island. Tir, Map, EspF, EspG are known LEE-encoded effector proteins secreted via the type III secretion system, which is also LEE-encoded, into the host cell. EPEC and EHEC Tir's link the extracellular bacterium to the cell cytoskeleton. Map and EspF are involved in mitochondrion membrane permeabilization. EspG interacts with tubulins and stimulates microtubule destabilization. LEE-encoded adhesin or intimin (Eae) is exported via the general secretory pathway to the periplasm, where it is inserted into the outer membrane. In addition to Tir, two potential host cell-carried intimin receptors, beta1 integrin (ITGB1) and nucleolin (NCL), have so far been identified. The distinguishing feature of EHEC is the elaboration of Shiga-like toxin (Stx). Stx cleaves ribosomal RNA, thereby disrupting protein synthesis and killing the intoxicated epithelial or endothelial cells.

Genes:
C3F35_02315: glyceraldehyde-3-phosphate dehydrogenase [K00134; EC 1.2.1.12]
gap (C3F35_22490): type I glyceraldehyde-3-phosphate dehydrogenase [K00134; EC 1.2.1.12]
